AGORA2 Staphylococcus aureus subsp aureus CIG1770: Beta-alanine metabolism
Organism: Staphylococcus aureus subsp aureus CIG1770
4 reactions and 3 genes.

1. Aminobutyraldehyde Dehydrogenase (ABUTD), EC 1.2.1.-, 1.2.1.19, 1.2.1.3
   4-Aminobutanal + H2O + NAD+ → 4-Aminobutanoate + 2 H+ + NADH  (cytosol)
   Genes: DH46_RS17215 or DH46_RS18285

2. 4-Aminobutyraldehyde:nad[c]+ oxidoreductase (ABUTR), EC 1.2.1.3
   4-Aminobutanal + H2O + NADP+ ⇌ 4-Aminobutanoate + 2 H+ + NADPH  (cytosol)
   Genes: DH46_RS17215 or DH46_RS18285

3. Aspartate 1-Decarboxylase (ASP1DC), EC 4.1.1.11, 4.1.1.15
   L-aspartate + H+ → beta-alanine + CO2  (cytosol)
   Genes: 931449.3.453.peg

4. Beta-Aminopropion Aldehyde:NAD+ Oxidoreductase (BAMPPALDOX)
   beta-Aminopropion aldehyde + H2O + NAD+ → beta-alanine + 2 H+ + NADH  (cytosol)
   Genes: DH46_RS18285 or DH46_RS17215

Genes: DH46_RS17215, DH46_RS18285, 931449.3.453.peg